ModelinRefCondition_g3p (SystemsBioinformatics/cbmpy): Vitamins and Cofactor Biosynthesis
Organism: an organism or community that the file does not name
4 reactions.
The model file names no subsystems; reactions are grouped by the subsystem or pathway that their identifiers have in BiGG, VMH, KEGG or MetaCyc, so a group may be only a fragment of its pathway.

1. cob(II)yrinic acid a,c-diamide reductase (CYRDAR)
   Nicotinamide adenine dinucleotide - reduced + 2 Cob(II)yrinate a,c diamide => H+ + Nicotinamide adenine dinucleotide + 2 Cob(I)yrinate a,c diamide  (cytosol)

2. phosphopantothenate-cysteine ligase (PPNCL), EC 6.3.2.5
   CTP + L-Cysteine + D-4'-Phosphopantothenate => H+ + Phosphate + CDP + N-((R)-4-Phosphopantothenoyl)-L-cysteine  (cytosol)

3. adenosylcobinamide-phosphate synthase (ADCPS2), EC 6.3.1.10
   ATP + Adenosyl cobyrinate hexaamide, Adenosylcobyric acid + D-1-Aminopropan-2-ol O-phosphate => ADP + H+ + Adenosyl cobinamide phosphate + Phosphate  (cytosol)

4. adenosylcobinamide-phosphate synthase (ADCPS1), EC 6.3.1.10
   ATP + Adenosyl cobyrinate hexaamide, Adenosylcobyric acid + 1-Aminopropan-2-ol => ADP + H+ + Phosphate + Adenosyl cobinamide  (cytosol)